Riboflavin metabolism - Bifidobacterium animalis subsp. lactis Bl12
KEGG pathway bani00740
Organism: Bifidobacterium animalis subsp. lactis Bl12 (Prokaryotes > Bacteria > Actinomycetota > Bifidobacterium)
Derived from the reference map by orthology, which does not show that the pathway is active here.
Class: Metabolism > Metabolism of cofactors and vitamins

Reactions:
* Riboflavin => FMN. ATP + Riboflavin <=> ADP + FMN (R00549, EC 2.7.1.26). Catalysed by riboflavin kinase / FMN adenylyltransferase: BL12_02095.
* FMN => FAD. ATP + FMN <=> Diphosphate + FAD (R00161, EC 2.7.7.2). Catalysed by riboflavin kinase / FMN adenylyltransferase: BL12_02095.
* FMN => Reduced FMN. Reduced FMN + NADP+ <=> FMN + NADPH + H+ (R05706, EC 1.5.1.38). Catalysed by FMN reductase (NADPH): BL12_07840.
* Dimethylallyl diphosphate => Dimethylallyl phosphate. Dimethylallyl diphosphate + H2O <=> Dimethylallyl phosphate + Orthophosphate (R12896, EC 3.6.1.-). Catalysed by ADP-ribose diphosphatase: BL12_04900.
* Prenol => Dimethylallyl phosphate. Prenol + ATP <=> Dimethylallyl phosphate + ADP (R12897, EC 2.7.1.-). Catalysed by hydroxyethylthiazole kinase: BL12_06195.
